Pathway: alpha-Linolenic acid metabolism - Bacillus subtilis subsp. subtilis RO-NN-1
KEGG pathway bsr00592
Organism: Bacillus subtilis subsp. subtilis RO-NN-1 (Prokaryotes > Bacteria > Bacilli > Bacillus)
Derived from the reference map by orthology, which does not show that the pathway is active here.
Class: Metabolism > Lipid metabolism

## Reactions
- 3-Oxo-OPC8-CoA => OPC6-CoA. OPC6-CoA + Acetyl-CoA <=> CoA + 3-Oxo-OPC8-CoA (R07891, EC 2.3.1.16). Catalysed by acetyl-CoA acyltransferase: I33_3391.
- 3-Oxo-OPC6-CoA => OPC4-CoA. OPC4-CoA + Acetyl-CoA <=> CoA + 3-Oxo-OPC6-CoA (R07895, EC 2.3.1.16). Catalysed by acetyl-CoA acyltransferase: I33_3391.
- 3-Oxo-OPC4-CoA => (+)-7-Isojasmonic acid CoA. (+)-7-Isojasmonic acid CoA + Acetyl-CoA <=> CoA + 3-Oxo-OPC4-CoA (R07899, EC 2.3.1.16). Catalysed by acetyl-CoA acyltransferase: I33_3391.

## Compounds on the reference map, across all species
Phosphatidylcholine; (9S,13S,15Z)-12-Oxophyto-10,15-dienoate; (9Z,15Z)-(13S)-12,13-Epoxyoctadeca-9,11,15-trienoic acid; (9S,13S,15Z)-12-Oxo-10,11-dihydrophyto-15-enoate; 13(S)-HPOT; (9Z,12Z,15Z)-Octadecatrienoic acid; (-)-Jasmonic acid; 3-Hexenol; Methyl jasmonate; Stearidonic acid; Traumatic acid; Traumatin; 3-Hexenal; 12-Oxo-9(Z)-dodecenoic acid; 13(S)-HOT; (+)-7-Isojasmonic acid; (+)-7-Isomethyljasmonate; Etherolenic acid; Colnelenic acid; 9(S)-HPOT; 9-Oxononanoic acid; 3,6-Nonadienal; 9,10-EOT; 10-OPDA; 9(S)-HOT; OPC8-CoA; trans-2-Enoyl-OPC8-CoA; 3-Oxo-OPC8-CoA; OPC6-CoA; trans-2-Enoyl-OPC6-CoA; 3-Oxo-OPC6-CoA; OPC4-CoA; trans-2-Enoyl-OPC4-CoA; 3-Oxo-OPC4-CoA; (+)-7-Isojasmonic acid CoA; 2(R)-HPOT; 2(R)-HOT; Heptadecatrienal; Norlinolenic acid; Volicitin; 17-Hydroxylinolenic acid; (3Z)-Hex-3-en-1-yl acetate; 9-Hydroxy-12-oxo-10(E),15(Z)-octadecadienoic acid; 9-Hydroxy-12-oxo-15(Z)-octadecenoic acid
